A KEGG organism pathway
Organism: Chlamydia trachomatis D-LC (Prokaryotes > Bacteria > Chlamydiota > Chlamydia)
Genes are placed on KEGG's reference pathway by orthology. The organism may not use every step.

Reactions:
  [Dihydrolipoyllysine-residue succinyltransferase] S-glutaryldihydrolipoyllysine => Glutaryl-CoA. Glutaryl-CoA + Enzyme N6-(dihydrolipoyl)lysine <=> CoA + [Dihydrolipoyllysine-residue succinyltransferase] S-glutaryldihydrolipoyllysine (R02571, EC 2.3.1.61). Catalysed by 2-oxoglutarate dehydrogenase E2 component (dihydrolipoamide succinyltransferase): sucB_1 (CTDLC_0055), sucB_2 (CTDLC_0400).
  Enzyme N6-(dihydrolipoyl)lysine => Enzyme N6-(lipoyl)lysine. Enzyme N6-(dihydrolipoyl)lysine + NAD+ <=> Enzyme N6-(lipoyl)lysine + NADH + H+ (R07618, EC 1.8.1.4). Catalysed by dihydrolipoyl dehydrogenase: lpdA (CTDLC_0557).

This pathway is Lysine degradation - Chlamydia trachomatis D-LC.
KEGG pathway ctf00310
Class: Metabolism > Amino acid metabolism
